Pantothenate and CoA biosynthesis in Salmonella enterica subsp. arizonae serovar 62:z4,z23:- str. RSK2980
Subsystem of Path2Models BMID000000141069, a genome-scale metabolic model of Salmonella enterica subsp. arizonae serovar 62:z4,z23:- str. RSK2980. It holds 22 reactions and 43 genes.
The model assigns no subsystems; reactions are grouped by the KEGG pathway of their KEGG reaction, so a group may be only a fragment of its pathway. Arrows are two-way because the pipeline did not curate directions.

1. pyruvate:pyruvate acetaldehydetransferase (decarboxylating) (MNXR392_i), EC 2.2.1.6, 4.1.3.18
   H(+) + 2 pyruvate <=> CO(2) + 2-acetyllactate  (intracellular)
   Genes: SARI_02886 or SARI_02887 or SARI_03750 or SARI_03751 or SARI_03853 or SARI_03854 or MetaCyc_GH9O_146_MONOMER or MetaCyc_GH9O_147_MONOMER or MetaCyc_GH9O_4707_MONOMER or MetaCyc_GH9O_4708_MONOMER or MetaCyc_GH9O_4836_MONOMER or MetaCyc_GH9O_4837_MONOMER

2. 2,3-Dihydroxy-3-methylbutanoate:NADP+ oxidoreductase (isomerizing) (MNXR3145_i), EC 1.1.1.86
   H(+) + 2-acetyllactate + NADPH <=> NADP(+) + 2,3-dihydroxy-3-methylbutanoate  (intracellular)
   Genes: SARI_03745 or MetaCyc_GH9O_4844_MONOMER

3. 2,3-Dihydroxy-3-methylbutanoate hydro-lyase (MNXR1535_i), EC 4.2.1.9
   2,3-dihydroxy-3-methylbutanoate <=> H2O + 3-methyl-2-oxobutanoate  (intracellular)
   Genes: SARI_03748 or MetaCyc_GH9O_4839_MONOMER

4. L-Valine:2-oxoglutarate aminotransferase (MNXR32586_i), EC 2.6.1.42, 2.6.1.6
   3-methyl-2-oxobutanoate + L-glutamate <=> L-valine zwitterion + 2-oxoglutarate  (intracellular)
   Genes: SARI_03749 or SARI_00569 or SARI_03971 or MetaCyc_GH9O_4838_MONOMER

5. 5,10-Methylenetetrahydrofolate:3-methyl-2-oxobutanoate hydroxymethyltransferase (MNXR3626_i), EC 2.1.2.11
   (6R)-5,10-methylenetetrahydrofolate + H2O + 3-methyl-2-oxobutanoate <=> (6S)-5,6,7,8-tetrahydrofolate + 2-dehydropantoate  (intracellular)
   Genes: SARI_02816 or MetaCyc_GH9O_224_MONOMER

6. (R)-Pantoate:NADP+ 2-oxidoreductase (MNXR1788_i), EC 1.1.1.169
   H(+) + NADPH + 2-dehydropantoate <=> NADP(+) + (R)-pantoate  (intracellular)
   Genes: SARI_02500 or MetaCyc_GH9O_351_MONOMER

7. (R)-Pantoate:beta-alanine ligase (AMP-forming) (MNXR4088_i), EC 6.3.2.1
   H(+) + diphosphate(3-) + AMP + (R)-pantothenate <=> beta-alanine zwitterion + ATP + (R)-pantoate  (intracellular)
   Genes: SARI_02817 or MetaCyc_GH9O_222_MONOMER

8. L-aspartate 1-carboxy-lyase (beta-alanine-forming) (MNXR855_i), EC 4.1.1.11, 4.1.1.15
   H(+) + L-aspartate(1-) <=> CO(2) + beta-alanine zwitterion  (intracellular)
   Genes: SARI_02818 or MetaCyc_GH9O_221_MONOMER

9. Pantothenate amidohydrolase (MNXR6078_i), EC 3.5.1.22
   H2O + (R)-pantothenate <=> beta-alanine zwitterion + (R)-pantoate  (intracellular)
   Genes: SARI_02817

10. (R)-4-phosphopantoate:beta-alanine ligase (AMP-forming) (MNXR9115_i), EC 6.3.2.36
   H(+) + diphosphate(3-) + AMP + (R)-4'-phosphopantothenate <=> beta-alanine zwitterion + (R)-4-phosphonatopantoate + ATP  (intracellular)
   Genes: MetaCyc_GH9O_4618_MONOMER

11. N-[(R)-4'-Phosphopantothenoyl]-L-cysteine carboxy-lyase (MNXR4382_i), EC 4.1.1.36
   H(+) + N-[(R)-4-phosphonatopantothenoyl]-L-cysteinate <=> CO(2) + D-pantetheine 4'-phosphate  (intracellular)
   Genes: SARI_03911 or MetaCyc_GH9O_4618_MONOMER

12. [Acyl-carrier-protein] 4'-pantetheine-phosphohydrolase (MNXR35616_i), EC 3.1.4.14
   H2O + holo-[acyl-carrier protein] <=> apo-[acyl-carrier protein] + D-pantetheine 4'-phosphate  (intracellular)
   Genes: SARI_02522 or MetaCyc_GH9O_3177_MONOMER

13. CoA:apo-[acyl-carrier-protein] pantetheinephosphotransferase (MNXR35618_i), EC 2.7.8.-, 2.7.8.7
   CoA + apo-[acyl-carrier protein] <=> adenosine 3',5'-bisphosphate + holo-[acyl-carrier protein]  (intracellular)
   Genes: SARI_00301 or SARI_04053 or MetaCyc_GH9O_347_MONOMER or MetaCyc_GH9O_4438_MONOMER

14. ATP:pantothenate 4'-phosphotransferase (MNXR5843_i), EC 2.7.1.33, 2.7.1.34
   H(+) + D-pantetheine 4'-phosphate + ADP <=> pantetheine + ATP  (intracellular)
   Genes: SARI_03523

15. ATP:pantetheine-4'-phosphate adenylyltransferase (MNXR4514_i), EC 2.7.7.3
   H(+) + ATP + D-pantetheine 4'-phosphate <=> diphosphate(3-) + 3'-dephospho-CoA(2-)  (intracellular)
   Genes: SARI_03915 or MetaCyc_GH9O_4613_MONOMER

16. ATP:dephospho-CoA 3'-phosphotransferase (MNXR1772_i), EC 2.7.1.24
   H(+) + CoA + ADP <=> ATP + 3'-dephospho-CoA(2-)  (intracellular)
   Genes: SARI_02855 or MetaCyc_GH9O_174_MONOMER

17. Dephospho-CoA nucleotidohydrolase (MNXR1773_i), EC 3.6.1.9
   H2O + 3'-dephospho-CoA(2-) <=> 2 H(+) + AMP + D-pantetheine 4'-phosphate  (intracellular)
   Genes: SARI_03915

18. (R)-4'-Phosphopantothenate:L-cysteine ligase (MNXR4401_i), EC 6.3.2.5
   H(+) + diphosphate(3-) + AMP + N-[(R)-4-phosphonatopantothenoyl]-L-cysteinate <=> ATP + (R)-4'-phosphopantothenate + L-cysteine zwitterion  (intracellular)
   Genes: SARI_03911

19. (R)-4'-Phosphopantothenate:L-cysteine ligase (MNXR4400_i), EC 6.3.2.5
   (R)-4'-phosphopantothenate + L-cysteine zwitterion + CTP(3-) <=> H(+) + diphosphate(3-) + CMP + N-[(R)-4-phosphonatopantothenoyl]-L-cysteinate  (intracellular)
   Genes: SARI_03911 or MetaCyc_GH9O_4618_MONOMER

20. ATP:pantothenate 4'-phosphotransferase (MNXR15661_i), EC 2.7.1.33
   H(+) + N-[(R)-4-phosphonatopantothenoyl]-L-cysteinate + ADP <=> ATP + N-[(R)-pantothenoyl]-L-cysteinate  (intracellular)
   Genes: SARI_03523

21. ATP:pantothenate 4'-phosphotransferase (MNXR4362_i), EC 2.7.1.33
   H(+) + (R)-4'-phosphopantothenate + ADP <=> ATP + (R)-pantothenate  (intracellular)
   Genes: SARI_03523 or MetaCyc_GH9O_5116_MONOMER

22. 5,6-Dihydrouracil:NAD+ oxidoreductase (MNXR5810_i), EC 1.3.1.1
   H(+) + NADH(2-) + uracil <=> 5,6-dihydrouracil + NAD(+)  (intracellular)
   Genes: MetaCyc_GH9O_827_MONOMER